One subsystem of blankName (saracardoso/Metabolic_Models), a genome-scale metabolic model of Homo sapiens: 131 reactions and 7 genes.

- CoA + O-acetylcarnitine <=> acetyl-CoA + L-carnitine in the endoplasmic reticulum. MAR02780 (EC 2.3.1.7), encoded by CRAT. PMID 14598172, 2351134, 6361812, 8132483. KEGG R02396; MetaNetX MNXR96926.
- L-carnitine [cytosol] + O-acetylcarnitine [endoplasmic reticulum] <=> L-carnitine [endoplasmic reticulum] + O-acetylcarnitine [cytosol]. MAR02778, encoded by SLC22A5. PMID 14598172, 18406340, 6361812, 8132483, 1735445, 1988962, 2351134, 2355017, 7892212. MetaNetX MNXR96898.
- L-carnitine [cytosol] + malonyl-carnitin [endoplasmic reticulum] <=> L-carnitine [endoplasmic reticulum] + malonyl-carnitin [cytosol]. MAR02783, encoded by SLC25A20 or SLC25A29. PMID 14598172, 18406340, 6361812, 8132483, 1735445, 1988962, 2351134, 2355017, 7892212. MetaNetX MNXR105420.
- CoA + malonyl-carnitin <=> L-carnitine + malonyl-CoA in the endoplasmic reticulum. MAR02785 (EC 2.3.1.7), encoded by CRAT. PMID 1735445, 1988962, 2355017, 6361812, 7892212. KEGG R01923; MetaNetX MNXR105343, MNXR107232.
- dodecanoylcarnitine [endoplasmic reticulum] + L-carnitine [cytosol] <=> dodecanoylcarnitine [cytosol] + L-carnitine [endoplasmic reticulum]. MAR02787, encoded by SLC22A5.
- CoA + dodecanoylcarnitine <=> lauroyl-CoA + L-carnitine in the endoplasmic reticulum. MAR02788 (EC 2.3.1.7), encoded by CRAT.
- L-carnitine [cytosol] + tridecanoylcarnitine [endoplasmic reticulum] <=> L-carnitine [endoplasmic reticulum] + tridecanoylcarnitine [cytosol]. MAR02789, encoded by SLC22A5.
- CoA + tridecanoylcarnitine <=> L-carnitine + tridecanoyl-CoA in the endoplasmic reticulum. MAR02790 (EC 2.3.1.7), encoded by CRAT.
- L-carnitine [cytosol] + tetradecanoylcarnitine [endoplasmic reticulum] <=> L-carnitine [endoplasmic reticulum] + tetradecanoylcarnitine [cytosol]. MAR02791, encoded by SLC22A5.
- CoA + tetradecanoylcarnitine <=> L-carnitine + myristoyl-CoA in the endoplasmic reticulum. MAR02792 (EC 2.3.1.7), encoded by CRAT.
- L-carnitine [cytosol] + tetradecenoylcarnitine(5) [endoplasmic reticulum] <=> L-carnitine [endoplasmic reticulum] + tetradecenoylcarnitine(5) [cytosol]. MAR02793, encoded by SLC22A5.
- (9E)-tetradecenoyl-CoA + L-carnitine <=> CoA + tetradecenoylcarnitine(5) in the endoplasmic reticulum. MAR02794 (EC 2.3.1.7), encoded by CRAT.
- L-carnitine [cytosol] + tetradecenoylcarnitine(7) [endoplasmic reticulum] <=> L-carnitine [endoplasmic reticulum] + tetradecenoylcarnitine(7) [cytosol]. MAR02795, encoded by SLC22A5.
- (7Z)-tetradecenoyl-CoA + L-carnitine <=> CoA + tetradecenoylcarnitine(7) in the endoplasmic reticulum. MAR02796 (EC 2.3.1.7), encoded by CRAT.
- L-carnitine [cytosol] + tetradecenoylcarnitine(9) [endoplasmic reticulum] <=> L-carnitine [endoplasmic reticulum] + tetradecenoylcarnitine(9) [cytosol]. MAR02797, encoded by SLC22A5.
- 5-tetradecenoyl-CoA + L-carnitine <=> CoA + tetradecenoylcarnitine(9) in the endoplasmic reticulum. MAR02798 (EC 2.3.1.7), encoded by CRAT.
- L-carnitine [cytosol] + pentadecanoylcarnitine [endoplasmic reticulum] <=> L-carnitine [endoplasmic reticulum] + pentadecanoylcarnitine [cytosol]. MAR02799, encoded by SLC22A5.
- CoA + pentadecanoylcarnitine <=> L-carnitine + pentadecanoyl-CoA in the endoplasmic reticulum. MAR02800 (EC 2.3.1.7), encoded by CRAT.
- L-carnitine [cytosol] + L-palmitoylcarnitine [endoplasmic reticulum] <=> L-carnitine [endoplasmic reticulum] + L-palmitoylcarnitine [cytosol]. MAR02801, encoded by SLC22A5. PMID 14598172, 18406340, 6361812, 8132483, 1735445, 1988962, 2351134, 2355017, 7892212, 9399886. MetaNetX MNXR105417.
- CoA + L-palmitoylcarnitine <=> L-carnitine + palmitoyl-CoA in the endoplasmic reticulum. MAR02803 (EC 2.3.1.7), encoded by CRAT. PMID 1735445, 1988962, 2355017, 6361812, 7892212, 7711730. KEGG R01923; MetaNetX MNXR107232, MNXR96384.
- hexadecenoylcarnitine(9) [endoplasmic reticulum] + L-carnitine [cytosol] <=> hexadecenoylcarnitine(9) [cytosol] + L-carnitine [endoplasmic reticulum]. MAR02805, encoded by SLC22A5.
- 7-hexadecenoyl-CoA + L-carnitine <=> CoA + hexadecenoylcarnitine(9) in the endoplasmic reticulum. MAR02806 (EC 2.3.1.7), encoded by CRAT.
- L-carnitine [cytosol] + palmitoleoyl-carnitine [endoplasmic reticulum] <=> L-carnitine [endoplasmic reticulum] + palmitoleoyl-carnitine [cytosol]. MAR02807, encoded by SLC22A5. PMID 14598172, 18406340, 6361812, 8132483, 1735445, 1988962, 2351134, 2355017, 7892212. MetaNetX MNXR105418.
- CoA + palmitoleoyl-carnitine <=> L-carnitine + palmitoleoyl-CoA in the endoplasmic reticulum. MAR02809 (EC 2.3.1.7), encoded by CRAT. PMID 1735445, 1988962, 2355017, 6361812, 7892212. KEGG R01923; MetaNetX MNXR107232, MNXR96387.
- heptadecanoylcarnitine [endoplasmic reticulum] + L-carnitine [cytosol] <=> heptadecanoylcarnitine [cytosol] + L-carnitine [endoplasmic reticulum]. MAR02811, encoded by SLC22A5.
- CoA + heptadecanoylcarnitine <=> heptadecanoyl-CoA + L-carnitine in the endoplasmic reticulum. MAR02812 (EC 2.3.1.7), encoded by CRAT.
- heptadecenoylcarnitine(7) [endoplasmic reticulum] + L-carnitine [cytosol] <=> heptadecenoylcarnitine(7) [cytosol] + L-carnitine [endoplasmic reticulum]. MAR02813, encoded by SLC22A5.
- (10Z)-heptadecenoyl-CoA + L-carnitine <=> CoA + heptadecenoylcarnitine(7) in the endoplasmic reticulum. MAR02814 (EC 2.3.1.7), encoded by CRAT.
- heptadecenoylcarnitine(8) [endoplasmic reticulum] + L-carnitine [cytosol] <=> heptadecenoylcarnitine(8) [cytosol] + L-carnitine [endoplasmic reticulum]. MAR02815, encoded by SLC22A5.
- 9-heptadecenoyl-CoA + L-carnitine <=> CoA + heptadecenoylcarnitine(8) in the endoplasmic reticulum. MAR02816 (EC 2.3.1.7), encoded by CRAT.
- L-carnitine [cytosol] + stearoylcarnitine [endoplasmic reticulum] <=> L-carnitine [endoplasmic reticulum] + stearoylcarnitine [cytosol]. MAR02817, encoded by SLC22A5.
- CoA + stearoylcarnitine <=> L-carnitine + stearoyl-CoA in the endoplasmic reticulum. MAR02819 (EC 2.3.1.7), encoded by CRAT.
- L-carnitine [cytosol] + octadecenoylcarnitine(5) [endoplasmic reticulum] <=> L-carnitine [endoplasmic reticulum] + octadecenoylcarnitine(5) [cytosol]. MAR02821, encoded by SLC22A5.
- (13Z)-octadecenoyl-CoA + L-carnitine <=> CoA + octadecenoylcarnitine(5) in the endoplasmic reticulum. MAR02822 (EC 2.3.1.7), encoded by CRAT.
- L-carnitine [cytosol] + octadecenoylcarnitine(7) [endoplasmic reticulum] <=> L-carnitine [endoplasmic reticulum] + octadecenoylcarnitine(7) [cytosol]. MAR02823, encoded by SLC22A5.
- CoA + octadecenoylcarnitine(7) <=> cis-vaccenoyl-CoA + L-carnitine in the endoplasmic reticulum. MAR02824 (EC 2.3.1.7), encoded by CRAT.
- L-carnitine [endoplasmic reticulum] + L-oleoylcarnitine [cytosol] => L-carnitine [cytosol] + L-oleoylcarnitine [endoplasmic reticulum]. MAR02825, encoded by SLC22A5. PMID 14598172, 18406340, 6361812, 8132483, 1735445, 1988962, 2351134, 2355017, 7892212.
- L-carnitine [cytosol] + octadecenoylcarnitine(11) [endoplasmic reticulum] <=> L-carnitine [endoplasmic reticulum] + octadecenoylcarnitine(11) [cytosol]. MAR02831, encoded by SLC22A5.
- CoA + L-oleoylcarnitine <=> L-carnitine + oleoyl-CoA in the endoplasmic reticulum. MAR02827 (EC 2.3.1.7), encoded by CRAT. PMID 1735445, 1988962, 2355017, 6361812, 7892212.
- (9E)-octadecenoylcarnitine [cytosol] + L-carnitine [endoplasmic reticulum] => (9E)-octadecenoylcarnitine [endoplasmic reticulum] + L-carnitine [cytosol]. MAR02829, encoded by SLC22A5.
- (9E)-octadecenoylcarnitine + CoA => (9E)-octadecenoyl-CoA + L-carnitine in the endoplasmic reticulum. MAR02830 (EC 2.3.1.7), encoded by CRAT.
- (7Z)-octadecenoyl-CoA + L-carnitine <=> CoA + octadecenoylcarnitine(11) in the endoplasmic reticulum. MAR02832 (EC 2.3.1.7), encoded by CRAT.
- (6Z,9Z)-octadecadienoylcarnitine [cytosol] + L-carnitine [endoplasmic reticulum] => (6Z,9Z)-octadecadienoylcarnitine [endoplasmic reticulum] + L-carnitine [cytosol]. MAR02833, encoded by SLC22A5.
- (6Z,9Z)-octadecadienoylcarnitine + CoA => (6Z,9Z)-octadecadienoyl-CoA + L-carnitine in the endoplasmic reticulum. MAR02834 (EC 2.3.1.7), encoded by CRAT.
- L-carnitine [cytosol] + nonadecanoylcarnitine [endoplasmic reticulum] <=> L-carnitine [endoplasmic reticulum] + nonadecanoylcarnitine [cytosol]. MAR02835, encoded by SLC22A5.
- CoA + nonadecanoylcarnitine <=> L-carnitine + nonadecanoyl-CoA in the endoplasmic reticulum. MAR02836 (EC 2.3.1.7), encoded by CRAT.
- eicosanoylcarnitine [endoplasmic reticulum] + L-carnitine [cytosol] <=> eicosanoylcarnitine [cytosol] + L-carnitine [endoplasmic reticulum]. MAR02837, encoded by SLC22A5.
- CoA + eicosanoylcarnitine <=> eicosanoyl-CoA + L-carnitine in the endoplasmic reticulum. MAR02838 (EC 2.3.1.7), encoded by CRAT.
- eicosenoylcarnitine(9) [endoplasmic reticulum] + L-carnitine [cytosol] <=> eicosenoylcarnitine(9) [cytosol] + L-carnitine [endoplasmic reticulum]. MAR02839, encoded by SLC22A5.
- (11Z)-eicosenoyl-CoA + L-carnitine <=> CoA + eicosenoylcarnitine(9) in the endoplasmic reticulum. MAR02840 (EC 2.3.1.7), encoded by CRAT.
- eicosenoylcarnitine(11) [endoplasmic reticulum] + L-carnitine [cytosol] <=> eicosenoylcarnitine(11) [cytosol] + L-carnitine [endoplasmic reticulum]. MAR02841, encoded by SLC22A5.
- 9-eicosenoyl-CoA + L-carnitine <=> CoA + eicosenoylcarnitine(11) in the endoplasmic reticulum. MAR02842 (EC 2.3.1.7), encoded by CRAT.
- eicosenoylcarnitine(7) [endoplasmic reticulum] + L-carnitine [cytosol] <=> eicosenoylcarnitine(7) [cytosol] + L-carnitine [endoplasmic reticulum]. MAR02843, encoded by SLC22A5.
- (13Z)-eicosenoyl-CoA + L-carnitine <=> CoA + eicosenoylcarnitine(7) in the endoplasmic reticulum. MAR02844 (EC 2.3.1.7), encoded by CRAT.
- (8Z,11Z)-eicosadienoylcarnitine [cytosol] + L-carnitine [endoplasmic reticulum] <=> (8Z,11Z)-eicosadienoylcarnitine [endoplasmic reticulum] + L-carnitine [cytosol]. MAR02845, encoded by SLC22A5.
- (8Z,11Z)-eicosadienoyl-CoA + L-carnitine <=> (8Z,11Z)-eicosadienoylcarnitine + CoA in the endoplasmic reticulum. MAR02846 (EC 2.3.1.7), encoded by CRAT.
- (5Z,8Z,11Z)-eicosatrienoylcarnitine [cytosol] + L-carnitine [endoplasmic reticulum] <=> (5Z,8Z,11Z)-eicosatrienoylcarnitine [endoplasmic reticulum] + L-carnitine [cytosol]. MAR02847, encoded by SLC22A5.
- (5Z,8Z,11Z)-eicosatrienoyl-CoA + L-carnitine <=> (5Z,8Z,11Z)-eicosatrienoylcarnitine + CoA in the endoplasmic reticulum. MAR02848 (EC 2.3.1.7), encoded by CRAT.
- heneicosanoylcarnitine [endoplasmic reticulum] + L-carnitine [cytosol] <=> heneicosanoylcarnitine [cytosol] + L-carnitine [endoplasmic reticulum]. MAR02849, encoded by SLC22A5.
- CoA + heneicosanoylcarnitine <=> heneicosanoyl-CoA + L-carnitine in the endoplasmic reticulum. MAR02850 (EC 2.3.1.7), encoded by CRAT.
- docosanoylcarnitine [endoplasmic reticulum] + L-carnitine [cytosol] <=> docosanoylcarnitine [cytosol] + L-carnitine [endoplasmic reticulum]. MAR02851, encoded by SLC22A5.
- CoA + docosanoylcarnitine <=> docosanoyl-CoA + L-carnitine in the endoplasmic reticulum. MAR02852 (EC 2.3.1.7), encoded by CRAT.
- docosenoylcarnitine [endoplasmic reticulum] + L-carnitine [cytosol] <=> docosenoylcarnitine [cytosol] + L-carnitine [endoplasmic reticulum]. MAR02853, encoded by SLC22A5.
- (13Z)-docosenoyl-CoA + L-carnitine <=> CoA + docosenoylcarnitine in the endoplasmic reticulum. MAR02854 (EC 2.3.1.7), encoded by CRAT.
- docosenoylcarnitine(11) [endoplasmic reticulum] + L-carnitine [cytosol] <=> docosenoylcarnitine(11) [cytosol] + L-carnitine [endoplasmic reticulum]. MAR02855, encoded by SLC22A5.
- (11Z)-docosenoyl-CoA + L-carnitine <=> CoA + docosenoylcarnitine(11) in the endoplasmic reticulum. MAR02856 (EC 2.3.1.7), encoded by CRAT.
- L-carnitine [cytosol] + octadecatrienoylcarnitine [endoplasmic reticulum] <=> L-carnitine [endoplasmic reticulum] + octadecatrienoylcarnitine [cytosol]. MAR02857, encoded by SLC22A5.
- CoA + octadecatrienoylcarnitine <=> L-carnitine + linolenoyl-CoA in the endoplasmic reticulum. MAR02859 (EC 2.3.1.7), encoded by CRAT.
- (6Z,9Z,12Z,15Z)-octadecatetraenoylcarnitine [cytosol] + L-carnitine [endoplasmic reticulum] <=> (6Z,9Z,12Z,15Z)-octadecatetraenoylcarnitine [endoplasmic reticulum] + L-carnitine [cytosol]. MAR02861, encoded by SLC22A5.
- (6Z,9Z,12Z,15Z)-octadecatetraenoyl-CoA + L-carnitine <=> (6Z,9Z,12Z,15Z)-octadecatetraenoylcarnitine + CoA in the endoplasmic reticulum. MAR02862 (EC 2.3.1.7), encoded by CRAT.
- (8Z,11Z,14Z,17Z)-eicosatetraenoylcarnitine [cytosol] + L-carnitine [endoplasmic reticulum] <=> (8Z,11Z,14Z,17Z)-eicosatetraenoylcarnitine [endoplasmic reticulum] + L-carnitine [cytosol]. MAR02863, encoded by SLC22A5.
- (8Z,11Z,14Z,17Z)-eicosatetraenoyl-CoA + L-carnitine <=> (8Z,11Z,14Z,17Z)-eicosatetraenoylcarnitine + CoA in the endoplasmic reticulum. MAR02864 (EC 2.3.1.7), encoded by CRAT.
- (5Z,8Z,11Z,14Z,17Z)-eicosapentaenoylcarnitine [cytosol] + L-carnitine [endoplasmic reticulum] <=> (5Z,8Z,11Z,14Z,17Z)-eicosapentaenoylcarnitine [endoplasmic reticulum] + L-carnitine [cytosol]. MAR02865, encoded by SLC22A5.
- (5Z,8Z,11Z,14Z,17Z)-eicosapentaenoyl-CoA + L-carnitine <=> (5Z,8Z,11Z,14Z,17Z)-eicosapentaenoylcarnitine + CoA in the endoplasmic reticulum. MAR02866 (EC 2.3.1.7), encoded by CRAT.
- (7Z,10Z,13Z,16Z,19Z)-docosapentaenoylcarnitine [cytosol] + L-carnitine [endoplasmic reticulum] <=> (7Z,10Z,13Z,16Z,19Z)-docosapentaenoylcarnitine [endoplasmic reticulum] + L-carnitine [cytosol]. MAR02867, encoded by SLC22A5.
- (7Z,10Z,13Z,16Z,19Z)-docosapentaenoyl-CoA + L-carnitine <=> (7Z,10Z,13Z,16Z,19Z)-docosapentaenoylcarnitine + CoA in the endoplasmic reticulum. MAR02868 (EC 2.3.1.7), encoded by CRAT.
- docosahexaenoylcarnitine [endoplasmic reticulum] + L-carnitine [cytosol] <=> docosahexaenoylcarnitine [cytosol] + L-carnitine [endoplasmic reticulum]. MAR02869, encoded by SLC22A5.
- (4Z,7Z,10Z,13Z,16Z,19Z)-docosahexaenoyl-CoA + L-carnitine <=> CoA + docosahexaenoylcarnitine in the endoplasmic reticulum. MAR02870 (EC 2.3.1.7), encoded by CRAT.
- (11Z,14Z,17Z)-eicosatrienoylcarnitine [cytosol] + L-carnitine [endoplasmic reticulum] <=> (11Z,14Z,17Z)-eicosatrienoylcarnitine [endoplasmic reticulum] + L-carnitine [cytosol]. MAR02871, encoded by SLC22A5.
- (11Z,14Z,17Z)-eicosatrienoyl-CoA + L-carnitine <=> (11Z,14Z,17Z)-eicosatrienoylcarnitine + CoA in the endoplasmic reticulum. MAR02872 (EC 2.3.1.7), encoded by CRAT.
- 13,16,19-docosatrienoylcarnitine [cytosol] + L-carnitine [endoplasmic reticulum] <=> 13,16,19-docosatrienoylcarnitine [endoplasmic reticulum] + L-carnitine [cytosol]. MAR02873, encoded by SLC22A5.
- 13,16,19-docosatrienoyl-CoA + L-carnitine <=> 13,16,19-docosatrienoylcarnitine + CoA in the endoplasmic reticulum. MAR02874 (EC 2.3.1.7), encoded by CRAT.
- 10,13,16,19-docosatetraenoylcarnitine [cytosol] + L-carnitine [endoplasmic reticulum] <=> 10,13,16,19-docosatetraenoylcarnitine [endoplasmic reticulum] + L-carnitine [cytosol]. MAR02875, encoded by SLC22A5.
- 10,13,16,19-docosatetraenoyl-CoA + L-carnitine <=> 10,13,16,19-docosatetraenoylcarnitine + CoA in the endoplasmic reticulum. MAR02876 (EC 2.3.1.7), encoded by CRAT.
- 12,15,18,21-tetracosatetraenoylcarnitine [cytosol] + L-carnitine [endoplasmic reticulum] <=> 12,15,18,21-tetracosatetraenoylcarnitine [endoplasmic reticulum] + L-carnitine [cytosol]. MAR02878, encoded by SLC22A5.
- 12,15,18,21-tetracosatetraenoyl-CoA + L-carnitine <=> 12,15,18,21-tetracosatetraenoylcarnitine + CoA in the endoplasmic reticulum. MAR02879 (EC 2.3.1.7), encoded by CRAT.
- L-carnitine [cytosol] + linoleic-carnitine [endoplasmic reticulum] <=> L-carnitine [endoplasmic reticulum] + linoleic-carnitine [cytosol]. MAR02880, encoded by SLC22A5. MetaNetX MNXR105419.
- CoA + linoleic-carnitine <=> L-carnitine + linoleoyl-CoA in the endoplasmic reticulum. MAR02882 (EC 2.3.1.7), encoded by CRAT. KEGG R01923; MetaNetX MNXR101105, MNXR107232.
- gamma-linolenoylcarnitine [endoplasmic reticulum] + L-carnitine [cytosol] <=> gamma-linolenoylcarnitine [cytosol] + L-carnitine [endoplasmic reticulum]. MAR02884, encoded by SLC22A5.
- CoA + gamma-linolenoylcarnitine <=> gamma-linolenoyl-CoA + L-carnitine in the endoplasmic reticulum. MAR02886 (EC 2.3.1.7), encoded by CRAT.
- eicosatrienoylcarnitine [endoplasmic reticulum] + L-carnitine [cytosol] <=> eicosatrienoylcarnitine [cytosol] + L-carnitine [endoplasmic reticulum]. MAR02888, encoded by SLC22A5.
- CoA + eicosatrienoylcarnitine <=> dihomo-gamma-linolenoyl-CoA + L-carnitine in the endoplasmic reticulum. MAR02890 (EC 2.3.1.7), encoded by CRAT.
- arachidonyl-carnitine [endoplasmic reticulum] + L-carnitine [cytosol] <=> arachidonyl-carnitine [cytosol] + L-carnitine [endoplasmic reticulum]. MAR02892, encoded by SLC22A5. MetaNetX MNXR105421.
- arachidonyl-carnitine + CoA <=> arachidonyl-CoA + L-carnitine in the endoplasmic reticulum. MAR02894 (EC 2.3.1.7), encoded by CRAT. KEGG R01923; MetaNetX MNXR107232, MNXR96400.
- L-carnitine [cytosol] + ocosatetraenoylcarnitine [endoplasmic reticulum] <=> L-carnitine [endoplasmic reticulum] + ocosatetraenoylcarnitine [cytosol]. MAR02896, encoded by SLC22A5.
- (7Z,10Z,13Z,16Z)-docosatetraenoyl-CoA + L-carnitine <=> CoA + ocosatetraenoylcarnitine in the endoplasmic reticulum. MAR02897 (EC 2.3.1.7), encoded by CRAT.
- (4Z,7Z,10Z,13Z,16Z)-docosapentaenoylcarnitine [cytosol] + L-carnitine [endoplasmic reticulum] <=> (4Z,7Z,10Z,13Z,16Z)-docosapentaenoylcarnitine [endoplasmic reticulum] + L-carnitine [cytosol]. MAR02898, encoded by SLC22A5.
- (4Z,7Z,10Z,13Z,16Z)-docosapentaenoyl-CoA + L-carnitine <=> (4Z,7Z,10Z,13Z,16Z)-docosapentaenoylcarnitine + CoA in the endoplasmic reticulum. MAR02899 (EC 2.3.1.7), encoded by CRAT.
- eicosadienoylcarnitine [endoplasmic reticulum] + L-carnitine [cytosol] <=> eicosadienoylcarnitine [cytosol] + L-carnitine [endoplasmic reticulum]. MAR02900, encoded by SLC22A5.
- (11Z,14Z)-eicosadienoyl-CoA + L-carnitine <=> CoA + eicosadienoylcarnitine in the endoplasmic reticulum. MAR02901 (EC 2.3.1.7), encoded by CRAT.
- (13Z,16Z)-docosadienoylcarnitine [cytosol] + L-carnitine [endoplasmic reticulum] <=> (13Z,16Z)-docosadienoylcarnitine [endoplasmic reticulum] + L-carnitine [cytosol]. MAR02902, encoded by SLC22A5.
- (13Z,16Z)-docosadienoyl-CoA + L-carnitine <=> (13Z,16Z)-docosadienoylcarnitine + CoA + H+ in the endoplasmic reticulum. MAR02903 (EC 2.3.1.7), encoded by CRAT.
- 10,13,16-docosatrienoylcarnitine [cytosol] + L-carnitine [endoplasmic reticulum] <=> 10,13,16-docosatrienoylcarnitine [endoplasmic reticulum] + L-carnitine [cytosol]. MAR02904, encoded by SLC22A5.
- 10,13,16-docosatrienoyl-CoA + L-carnitine <=> 10,13,16-docosatrienoylcarnitine + CoA in the endoplasmic reticulum. MAR02905 (EC 2.3.1.7), encoded by CRAT.
- CoA + tricosanoylcarnitine <=> L-carnitine + tricosanoyl-CoA in the cytosol. MAR02906 (EC 2.3.1.21), encoded by CPT1A or CPT1C or CPT1B.
- L-carnitine [cytosol] + tricosanoylcarnitine [endoplasmic reticulum] <=> L-carnitine [endoplasmic reticulum] + tricosanoylcarnitine [cytosol]. MAR02907, encoded by SLC22A5.
- CoA + tricosanoylcarnitine <=> L-carnitine + tricosanoyl-CoA in the endoplasmic reticulum. MAR02908 (EC 2.3.1.7), encoded by CRAT.
- L-carnitine [cytosol] + tetracosanoylcarnitine [endoplasmic reticulum] <=> L-carnitine [endoplasmic reticulum] + tetracosanoylcarnitine [cytosol]. MAR02910, encoded by SLC22A5.
- CoA + tetracosanoylcarnitine <=> L-carnitine + tetracosanoyl-CoA in the endoplasmic reticulum. MAR02911 (EC 2.3.1.7), encoded by CRAT.
- (15Z)-tetracosenoylcarnitine [cytosol] + L-carnitine [endoplasmic reticulum] <=> (15Z)-tetracosenoylcarnitine [endoplasmic reticulum] + L-carnitine [cytosol]. MAR02913, encoded by SLC22A5.
- (15Z)-tetracosenoyl-CoA + L-carnitine <=> (15Z)-tetracosenoylcarnitine + CoA in the endoplasmic reticulum. MAR02914 (EC 2.3.1.7), encoded by CRAT.
- CoA + tetracosanoylcarnitine <=> L-carnitine + tetracosanoyl-CoA in the cytosol. MAR02909 (EC 2.3.1.21), encoded by CPT1A or CPT1C or CPT1B.
- (15Z)-tetracosenoyl-CoA + L-carnitine <=> (15Z)-tetracosenoylcarnitine + CoA in the cytosol. MAR02912 (EC 2.3.1.21), encoded by CPT1A or CPT1C or CPT1B.
- CoA + hexacosanoylcarnitine <=> hexacosanoyl-CoA + L-carnitine in the cytosol. MAR02915 (EC 2.3.1.21), encoded by CPT1A or CPT1C or CPT1B.
- hexacosanoylcarnitine [endoplasmic reticulum] + L-carnitine [cytosol] <=> hexacosanoylcarnitine [cytosol] + L-carnitine [endoplasmic reticulum]. MAR02916, encoded by SLC22A5.
- CoA + hexacosanoylcarnitine <=> hexacosanoyl-CoA + L-carnitine in the endoplasmic reticulum. MAR02917 (EC 2.3.1.7), encoded by CRAT.
- hexacosenoylcarnitine [endoplasmic reticulum] + L-carnitine [cytosol] <=> hexacosenoylcarnitine [cytosol] + L-carnitine [endoplasmic reticulum]. MAR02919, encoded by SLC22A5.
- CoA + hexacosenoylcarnitine <=> hexacosenoyl-CoA + L-carnitine in the cytosol. MAR02918 (EC 2.3.1.21), encoded by CPT1A or CPT1C or CPT1B.
- (9Z,12Z,15Z,18Z,21Z)-tetracosapentaenoyl-CoA + L-carnitine <=> (9Z,12Z,15Z,18Z,21Z)-tetracosapentaenoylcarnitine + CoA in the cytosol. MAR02921 (EC 2.3.1.21), encoded by CPT1A or CPT1C or CPT1B.
- (9Z,12Z,15Z,18Z,21Z)-tetracosapentaenoylcarnitine [cytosol] + L-carnitine [endoplasmic reticulum] <=> (9Z,12Z,15Z,18Z,21Z)-tetracosapentaenoylcarnitine [endoplasmic reticulum] + L-carnitine [cytosol]. MAR02922, encoded by SLC22A5.
- (9Z,12Z,15Z,18Z,21Z)-tetracosapentaenoyl-CoA + L-carnitine <=> (9Z,12Z,15Z,18Z,21Z)-tetracosapentaenoylcarnitine + CoA in the endoplasmic reticulum. MAR02923 (EC 2.3.1.7), encoded by CRAT.
- (9Z,12Z,15Z,18Z)-tetracosatetraenoyl-CoA + L-carnitine <=> (9Z,12Z,15Z,18Z)-tetracosatetraenoylcarnitine + CoA in the cytosol. MAR02924 (EC 2.3.1.21), encoded by CPT1A or CPT1C or CPT1B.
- (9Z,12Z,15Z,18Z)-tetracosatetraenoylcarnitine [cytosol] + L-carnitine [endoplasmic reticulum] <=> (9Z,12Z,15Z,18Z)-tetracosatetraenoylcarnitine [endoplasmic reticulum] + L-carnitine [cytosol]. MAR02925, encoded by SLC22A5.
- (9Z,12Z,15Z,18Z)-tetracosatetraenoyl-CoA + L-carnitine <=> (9Z,12Z,15Z,18Z)-tetracosatetraenoylcarnitine + CoA in the endoplasmic reticulum. MAR02926 (EC 2.3.1.7), encoded by CRAT.
- (6Z,9Z,12Z,15Z,18Z)-tetracosapentaenoyl-CoA + L-carnitine <=> (6Z,9Z,12Z,15Z,18Z)-tetracosapentaenoylcarnitine + CoA in the cytosol. MAR02927 (EC 2.3.1.21), encoded by CPT1A or CPT1C or CPT1B.
- (6Z,9Z,12Z,15Z,18Z)-tetracosapentaenoylcarnitine [cytosol] + L-carnitine [endoplasmic reticulum] <=> (6Z,9Z,12Z,15Z,18Z)-tetracosapentaenoylcarnitine [endoplasmic reticulum] + L-carnitine [cytosol]. MAR02928, encoded by SLC22A5.
- (6Z,9Z,12Z,15Z,18Z)-tetracosapentaenoyl-CoA + L-carnitine <=> (6Z,9Z,12Z,15Z,18Z)-tetracosapentaenoylcarnitine + CoA in the endoplasmic reticulum. MAR02929 (EC 2.3.1.7), encoded by CRAT.
- (6Z,9Z,12Z,15Z,18Z,21Z)-tetracosahexaenoyl-CoA + L-carnitine <=> (6Z,9Z,12Z,15Z,18Z,21Z)-tetracosahexaenoylcarnitine + CoA in the cytosol. MAR02930 (EC 2.3.1.21), encoded by CPT1A or CPT1C or CPT1B.
- (6Z,9Z,12Z,15Z,18Z,21Z)-tetracosahexaenoylcarnitine [cytosol] + L-carnitine [endoplasmic reticulum] <=> (6Z,9Z,12Z,15Z,18Z,21Z)-tetracosahexaenoylcarnitine [endoplasmic reticulum] + L-carnitine [cytosol]. MAR02931, encoded by SLC22A5.
- (6Z,9Z,12Z,15Z,18Z,21Z)-tetracosahexaenoyl-CoA + L-carnitine <=> (6Z,9Z,12Z,15Z,18Z,21Z)-tetracosahexaenoylcarnitine + CoA in the endoplasmic reticulum. MAR02932 (EC 2.3.1.7), encoded by CRAT.
- CoA + hexacosenoylcarnitine <=> hexacosenoyl-CoA + L-carnitine in the endoplasmic reticulum. MAR02920 (EC 2.3.1.7), encoded by CRAT.

Genes: SLC22A5, CRAT, SLC25A20, SLC25A29, CPT1A, CPT1C, CPT1B

Subsystem: Carnitine shuttle (endoplasmic reticular)